Organism: Chlorobium limicola
Category: Metabolite Pathway / Metabolic
Propagated by homology from SMP0653543

Description:
The metabolism of 1-Acyl-sn-glycero-3-phosphoethanolamine compounds represents a tightly coordinated sequence of biosynthetic and degradative processes that connect lipid metabolism with central carbon pathways such as glycolysis. The pathway typically begins with the formation of glycerol 3-phosphate, generated through the NADPH-dependent reduction of dihydroxyacetone phosphate (DHAP) by glycerol-3-phosphate dehydrogenase, linking the lipid pathway to glycolytic intermediates. This glycerol 3-phosphate then serves as a foundational scaffold for phospholipid biosynthesis. In the first acylation step, glycerol-3-phosphate acyltransferase transfers an acyl group from a corresponding acyl-CoA (such as lauroyl-, myristoyl-, or palmitoyl-CoA) to the sn-1 position, producing a lysophosphatidic acid (LysoPA) species. A second acyl chain, typically unsaturated, is added at the sn-2 position by 1-acylglycerol-3-phosphate O-acyltransferase, forming a fully acylated phosphatidic acid (PA). This PA is then activated by CDP-diglyceride synthetase using cytidine triphosphate (CTP) to yield CDP-diacylglycerol (CDP-DG), a key intermediate in the biosynthesis of phospholipids. Through the action of phosphatidylserine synthase, L-serine is incorporated to form phosphatidylserine (PS), which is subsequently decarboxylated by phosphatidylserine decarboxylase to produce phosphatidylethanolamine (PE). This PE can then undergo N-acylation of its ethanolamine headgroup, catalyzed by phospholipase A1, which transfers an additional acyl group (often saturated) from an acyl-CoA to form 1-Acyl-sn-glycero-3-phosphoethanolamine (N-acyl-PE). At this point, the N-acyl-PE molecule may function as a membrane-associated signaling or structural lipid. However, it can also be routed back into central metabolism. Glycerophosphoryl diester phosphodiesterase hydrolyzes the compound to yield 1-acyl-sn-glycerol 3-phosphate, ethanolamine, and a proton. The liberated ethanolamine is further catabolized by ethanolamine ammonia-lyase, which converts it into acetaldehyde and ammonia. Acetaldehyde is then oxidized by acetaldehyde dehydrogenase in the presence of NAD⁺ and Coenzyme A to form acetyl-CoA, a core metabolic intermediate that feeds directly into the TCA cycle or glycolysis via the acetyl-CoA.

Pathway: 2-Acyl-sn-glycero-3-phosphoglycerol (N-C18:1) metabolism (SMP0693325)